Taurine and hypotaurine metabolism in Finegoldia magna
Subsystem of 1260.177 (emmamglass/Bacterial_Pathogens_GENRE_Database), a genome-scale metabolic model of Finegoldia magna. It holds 3 reactions and 3 genes.
The model file names no subsystems; reactions are grouped by the subsystem or pathway that their identifiers have in BiGG, VMH, KEGG or MetaCyc, so a group may be only a fragment of its pathway.
Gene identifiers with a prefix, such as hpaz:K756_11830, appear to be sequence matches in KEGG and can belong to other species.

1. (5-L-Glutamyl)-Peptide:Taurine 5-Glutamyltransferase (rxn06025_c), EC 2.3.2.2
   Taurine + (5-L-Glutamyl)-peptide <=> 5-Glutamyl-taurine + Peptide  (cytosol)
   Genes: hpaz:K756_11830

2. Acetyl-Coa:Phosphate Acetyltransferase (rxn34298_c), EC 2.3.1.8
   Phosphate + Acetyl-CoA <=> Acetylphosphate + CoA  (cytosol)
   Genes: fma:FMG_1615

3. Acetate Kinase (Ec:2.7.2.1) (rxn34299_c), EC 2.7.2.15
   ATP + Acetate <=> ADP + Acetylphosphate  (cytosol)
   Genes: fma:FMG_0852